One subsystem of 1403336.3 (emmamglass/PATHGENN), a genome-scale metabolic model of Porphyromonas gingivalis AJW4: 3 reactions and 3 genes.
The model file names no subsystems; reactions are grouped by the subsystem or pathway that their identifiers have in BiGG, VMH, KEGG or MetaCyc, so a group may be only a fragment of its pathway.
The model names genes by KEGG entries, such as pgi:PG_0705. These are probably homologs, not this organism's own genes.

1. Glutamate Racemase, EC 5.1.1.3
   L-Glutamate <-> D-Glutamate  (cytosol)
   Genes: pgi:PG_0705

2. UDP-N-acetylmuramoyl-L-alanine:D-glutamate ligase(ADP-forming), EC 6.3.2.9
   UDP-N-acetylmuramoyl-L-alanine + ATP + D-Glutamate -> UDP-N-acetylmuramoyl-L-alanyl-D-glutamate + ADP + Phosphate + H+  (cytosol)
   Genes: pgi:PG_0578

3. UDP-N-acetylmuramate:L-alanine ligase (ADP-forming), EC 6.3.2.8
   ATP + L-Alanine + UDP-MurNAc -> ADP + Phosphate + H+ + UDP-N-acetylmuramoyl-L-alanine  (cytosol)
   Genes: pgt:PGTDC60_1705

Subsystem: D-Glutamine and D-glutamate metabolism